YL2 (AGStecher/OMM12-Resource): suberin monomers biosynthesis
Organism: Bifidobacterium animalis
49 reactions and 5 genes.

- ATP + CoA + Butyrate → H+ + AMP + PPi + Butyryl-CoA in the cytosol. Butanoate:CoA ligase (AMP-forming) (EC 6.2.1.2, 6.2.1.3), encoded by QQQ90106_1 or QQQ90218_1 or QQQ90768_1 or QQQ90980_1.
- S-Adenosyl-L-methionine + Caffeoyl-CoA ⇌ H+ + S-Adenosyl-homocysteine + Feruloyl-CoA in the cytosol. S-Adenosyl-L-methionine:caffeoyl-CoA 3-O-methyltransferase (EC 2.1.1.104), encoded by QQQ89982_1.
- S-Adenosyl-L-methionine + 5-Hydroxyferuloyl-CoA ⇌ 2 H+ + S-Adenosyl-homocysteine + Sinapoyl-CoA in the cytosol. S-adenosyl-L-methionine:caffeoyl-CoA 3-O-methyltransferase (EC 2.1.1.104), encoded by QQQ89982_1.
- ATP + CoA + fa1 → AMP + PPi + fa1coa in the cytosol. FACOAL140(ISO) (EC 6.2.1.2, 6.2.1.3), encoded by QQQ90106_1 or QQQ90218_1 or QQQ90768_1 or QQQ90980_1.
- ATP + CoA + fa4 → AMP + PPi + fa4coa in the cytosol. FACOAL150(anteiso) (EC 6.2.1.2, 6.2.1.3), encoded by QQQ90106_1 or QQQ90218_1 or QQQ90768_1 or QQQ90980_1.
- ATP + CoA + fa3 → AMP + PPi + fa3coa in the cytosol. FACOAL150(ISO) (EC 6.2.1.2, 6.2.1.3), encoded by QQQ90106_1 or QQQ90218_1 or QQQ90768_1 or QQQ90980_1.
- ATP + CoA + fa6 → AMP + PPi + fa6coa in the cytosol. FACOAL160(ISO) (EC 6.2.1.2, 6.2.1.3), encoded by QQQ90106_1 or QQQ90218_1 or QQQ90768_1 or QQQ90980_1.
- ATP + CoA + fa12 → AMP + PPi + fa12coa in the cytosol. FACOAL170(anteiso) (EC 6.2.1.2, 6.2.1.3), encoded by QQQ90106_1 or QQQ90218_1 or QQQ90768_1 or QQQ90980_1.
- ATP + CoA + fa11 → AMP + PPi + fa11coa in the cytosol. FACOAL170(ISO) (EC 6.2.1.2, 6.2.1.3), encoded by QQQ90106_1 or QQQ90218_1 or QQQ90768_1 or QQQ90980_1.
- ATP [cytosol] + CoA [cytosol] + H+ [extracellular space] + Decanoate [extracellular space] → 2 H+ [cytosol] + AMP [cytosol] + PPi [cytosol] + Decanoyl-CoA [cytosol]. fatty-acid-CoA ligase (decanoate transport via vectoral Co-A coupling) (EC 6.2.1.2, 6.2.1.3), encoded by QQQ90106_1 or QQQ90218_1 or QQQ90768_1 or QQQ90980_1.
- H2O + Decanoyl-CoA → H+ + CoA + Decanoate in the cytosol. decanoyl-CoA hydrolase (EC 3.1.2.2), no gene assigned.
- ATP + CoA + Decanoate → H+ + AMP + PPi + Decanoyl-CoA in the cytosol. fatty-acid--CoA ligase (decanoate), peroxisomal (EC 6.2.1.2, 6.2.1.3), encoded by QQQ90106_1 or QQQ90218_1 or QQQ90768_1 or QQQ90980_1.
- ATP [cytosol] + CoA [cytosol] + H+ [extracellular space] + ddca [extracellular space] → 2 H+ [cytosol] + AMP [cytosol] + PPi [cytosol] + Lauroyl-CoA [cytosol]. fatty-acid-CoA ligase (dodecanoate transport via vectoral Co-A coupling) (EC 6.2.1.2, 6.2.1.3), encoded by QQQ90106_1 or QQQ90218_1 or QQQ90768_1 or QQQ90980_1.
- H2O + Lauroyl-CoA → H+ + CoA + ddca in the cytosol. lauroyl-CoA hydrolase (EC 3.1.2.2), no gene assigned.
- ATP + CoA + ddca → H+ + AMP + PPi + Lauroyl-CoA in the cytosol. acyl-coenzyme A ligase (EC 6.2.1.2, 6.2.1.3), encoded by QQQ90106_1 or QQQ90218_1 or QQQ90768_1 or QQQ90980_1.
- ATP [cytosol] + CoA [cytosol] + H+ [extracellular space] + Myristic acid [extracellular space] → 2 H+ [cytosol] + AMP [cytosol] + PPi [cytosol] + Myristoyl-CoA [cytosol]. fatty-acid-CoA ligase (tetradecanoate transport via vectoral Co-A coupling) (EC 6.2.1.2, 6.2.1.3), encoded by QQQ90106_1 or QQQ90218_1 or QQQ90768_1 or QQQ90980_1.
- H2O + Myristoyl-CoA → H+ + CoA + Myristic acid in the cytosol. myristoyl-CoA hydrolase (EC 3.1.2.2), no gene assigned.
- ATP + CoA + Myristic acid → H+ + AMP + PPi + Myristoyl-CoA in the cytosol. acyl-coenzyme A ligase (EC 6.2.1.2, 6.2.1.3), encoded by QQQ90106_1 or QQQ90218_1 or QQQ90768_1 or QQQ90980_1.
- ATP [cytosol] + CoA [cytosol] + H+ [extracellular space] + tetradecenoate [extracellular space] → H+ [cytosol] + AMP [cytosol] + PPi [cytosol] + Tetradecenoyl-CoA [cytosol]. fatty-acid-CoA ligase (tetradecenoate transport via vectoral Co-A coupling) (EC 6.2.1.2, 6.2.1.3), encoded by QQQ90106_1 or QQQ90218_1 or QQQ90768_1 or QQQ90980_1.
- ATP [cytosol] + CoA [cytosol] + H+ [extracellular space] + Palmitate [extracellular space] → 2 H+ [cytosol] + AMP [cytosol] + PPi [cytosol] + Palmitoyl-CoA [cytosol]. fatty-acid-CoA ligase (hexadecanoate transport via vectoral Co-A coupling) (EC 6.2.1.2, 6.2.1.3), encoded by QQQ90106_1 or QQQ90218_1 or QQQ90768_1 or QQQ90980_1.
- H2O + Palmitoyl-CoA → H+ + CoA + Palmitate in the cytosol. Palmitoyl-CoA hydrolase (EC 3.1.2.2), no gene assigned.
- ATP + CoA + Palmitate → H+ + AMP + PPi + Palmitoyl-CoA in the cytosol. Palmitate:CoA ligase (AMP-forming) (EC 6.2.1.2, 6.2.1.3), encoded by QQQ90106_1 or QQQ90218_1 or QQQ90768_1 or QQQ90980_1.
- ATP [cytosol] + CoA [cytosol] + H+ [extracellular space] + hexadecenoate [extracellular space] → H+ [cytosol] + AMP [cytosol] + PPi [cytosol] + Hexadecenoyl-CoA [cytosol]. fatty-acid-CoA ligase (hexadecenoate transport via vectoral Co-A coupling) (EC 6.2.1.2, 6.2.1.3), encoded by QQQ90106_1 or QQQ90218_1 or QQQ90768_1 or QQQ90980_1.
- ATP [cytosol] + CoA [cytosol] + H+ [extracellular space] + ocdca [extracellular space] → 2 H+ [cytosol] + AMP [cytosol] + PPi [cytosol] + strcoa [cytosol]. fatty-acid-CoA ligase (octadecanoate transport via vectoral Co-A coupling) (EC 6.2.1.2, 6.2.1.3), encoded by QQQ90106_1 or QQQ90218_1 or QQQ90768_1 or QQQ90980_1.
- H2O + strcoa → H+ + CoA + ocdca in the cytosol. Stearoyl-CoA hydrolase (EC 3.1.2.2), no gene assigned.
- ATP + CoA + ocdca → H+ + AMP + PPi + strcoa in the cytosol. acyl-coenzyme A ligase (EC 6.2.1.2, 6.2.1.3), encoded by QQQ90106_1 or QQQ90218_1 or QQQ90768_1 or QQQ90980_1.
- ATP [cytosol] + CoA [cytosol] + H+ [extracellular space] + octadecenoate [extracellular space] → H+ [cytosol] + AMP [cytosol] + PPi [cytosol] + Octadecenoyl-CoA [cytosol]. fatty-acid-CoA ligase (octadecenoate transport via vectoral Co-A coupling) (EC 6.2.1.2, 6.2.1.3), encoded by QQQ90106_1 or QQQ90218_1 or QQQ90768_1 or QQQ90980_1.
- ATP [cytosol] + CoA [cytosol] + H+ [extracellular space] + Hexanoate [extracellular space] → 2 H+ [cytosol] + AMP [cytosol] + PPi [cytosol] + Hexanoyl-CoA [cytosol]. fatty-acid-CoA ligase (hexanoate transport via vectoral Co-A coupling) (EC 6.2.1.2, 6.2.1.3), encoded by QQQ90106_1 or QQQ90218_1 or QQQ90768_1 or QQQ90980_1.
- ATP [cytosol] + CoA [cytosol] + H+ [extracellular space] + octanoate [extracellular space] → 2 H+ [cytosol] + AMP [cytosol] + PPi [cytosol] + Octanoyl-CoA [cytosol]. fatty-acid-CoA ligase (octanoate transport via vectoral Co-A coupling) (EC 6.2.1.2, 6.2.1.3), encoded by QQQ90106_1 or QQQ90218_1 or QQQ90768_1 or QQQ90980_1.
- ATP + CoA + octanoate → H+ + AMP + PPi + Octanoyl-CoA in the cytosol. octanoyl-CoA ligase (EC 6.2.1.2, 6.2.1.3), encoded by QQQ90106_1 or QQQ90218_1 or QQQ90768_1 or QQQ90980_1.
- ATP + CoA + octadecynoate → AMP + PPi + Octadecynoyl-CoA in the cytosol. fatty-acid--CoA ligase (octadecynoate) (EC 6.2.1.2, 6.2.1.3), encoded by QQQ90106_1 or QQQ90218_1 or QQQ90768_1 or QQQ90980_1.
- ATP + CoA + Fatty acid (Iso-C16:1) ⇌ H+ + AMP + PPi + Iso-C16:1 CoA in the cytosol. fatty-acid--CoA ligase (Iso-C16:1) (EC 6.2.1.2, 6.2.1.3), encoded by QQQ90106_1 or QQQ90218_1 or QQQ90768_1 or QQQ90980_1.
- ATP + CoA + Fatty acid (Anteiso-C17:1) ⇌ H+ + AMP + PPi + Anteiso-C17:1 CoA in the cytosol. fatty-acid--CoA ligase (anteiso-C17:1) (EC 6.2.1.2, 6.2.1.3), encoded by QQQ90106_1 or QQQ90218_1 or QQQ90768_1 or QQQ90980_1.
- ATP + CoA + Fatty acid (Iso-C17:1) ⇌ H+ + AMP + PPi + Iso-C17:1 CoA in the cytosol. fatty-acid--CoA ligase (Iso-C17:1) (EC 6.2.1.2, 6.2.1.3), encoded by QQQ90106_1 or QQQ90218_1 or QQQ90768_1 or QQQ90980_1.
- ATP + CoA + fa1 → AMP + PPi + Iso-C14:0 CoA in the cytosol. fatty-acid--CoA ligase (Iso-C14:0) (EC 6.2.1.2, 6.2.1.3), encoded by QQQ90106_1 or QQQ90218_1 or QQQ90768_1 or QQQ90980_1.
- ATP + CoA + fa4 → AMP + PPi + Anteiso-C15:0 CoA in the cytosol. fatty-acid--CoA ligase (anteiso-C15:0) (EC 6.2.1.2, 6.2.1.3), encoded by QQQ90106_1 or QQQ90218_1 or QQQ90768_1 or QQQ90980_1.
- ATP + CoA + fa3 → AMP + PPi + Iso-C15:0 CoA in the cytosol. fatty-acid--CoA ligase (Iso-C15:0) (EC 6.2.1.2, 6.2.1.3), encoded by QQQ90106_1 or QQQ90218_1 or QQQ90768_1 or QQQ90980_1.
- ATP + CoA + fa6 → AMP + PPi + Iso-C16:0 CoA in the cytosol. fatty-acid--CoA ligase (Iso-C16:0) (EC 6.2.1.2, 6.2.1.3), encoded by QQQ90106_1 or QQQ90218_1 or QQQ90768_1 or QQQ90980_1.
- ATP + CoA + fa11 → AMP + PPi + Iso-C17:0 CoA in the cytosol. fatty-acid--CoA ligase (Iso-C17:0) (EC 6.2.1.2, 6.2.1.3), encoded by QQQ90106_1 or QQQ90218_1 or QQQ90768_1 or QQQ90980_1.
- H2O + Icosanoyl-CoA → 2 H+ + CoA + Arachidic acid in the cytosol. Icosanoyl-CoA hydrolase (EC 3.1.2.2), no gene assigned.
- H2O + Oleoyl-CoA → H+ + CoA + Oleate in the cytosol. Oleoyl-CoA hydrolase (EC 3.1.2.2), no gene assigned.
- ATP + CoA + Oleate → H+ + AMP + PPi + cis-octadec-9-enoyl-coa in the cytosol. acyl coa transferase (c18:1(c9)) (EC 6.2.1.2, 6.2.1.3), encoded by QQQ90106_1 or QQQ90218_1 or QQQ90768_1 or QQQ90980_1.
- H2O + Linoleoyl-CoA → 2 H+ + CoA + Linoleate in the cytosol. Linoleoyl-CoA hydrolase (EC 3.1.2.2), no gene assigned.
- H2O + alpha-Linolenoyl-CoA → 2 H+ + CoA + Linolenate in the cytosol. rxn11713 (EC 3.1.2.2), no gene assigned.
- H2O + (5Z,8Z,11Z,14Z,17Z)-Icosapentaenoyl-CoA → 2 H+ + CoA + Eicosapentaenoic acid in the cytosol. rxn11714 (EC 3.1.2.2), no gene assigned.
- H2O + (4Z,7Z,10Z,13Z,16Z,19Z)-Docosahexaenoyl-CoA → 2 H+ + CoA + Docosahexaenoic acid in the cytosol. rxn11715 (EC 3.1.2.2), no gene assigned.
- H2O + gamma-Linolenoyl-CoA → 2 H+ + CoA + Gamolenic acid in the cytosol. rxn11716 (EC 3.1.2.2), no gene assigned.
- H2O + 8,11,14-Icosatrienoyl-CoA → 2 H+ + CoA + 8,11,14-Icosatrienoate in the cytosol. rxn11717 (EC 3.1.2.2), no gene assigned.
- H2O + Arachidonyl-CoA → 2 H+ + CoA + Arachidonate in the cytosol. rxn11718 (EC 3.1.2.2), no gene assigned.